Pantothenate and CoA biosynthesis in an organism or community that the file does not name
Subsystem of Model Exported from COBRA Toolbox (emilpaulitz/PCM), a genome-scale metabolic model of an organism or community that the file does not name. It holds 13 reactions and 6 genes.

reaction | equation | compartment | EC | gene rule | PMID
3-aminopropanal:NAD+ oxidoreductase | H2O, water + 3-Aminopropanal + NAD+ + 0.844693 prot_Q9S795 -> NADH + H+, proton + beta-Alanine | chloroplast | 1.2.1.19, 1.2.1.3, 1.2.1.5 | At1g74920 | -
3-ureidopropanoate amidohydrolase | H2O, water + H+, proton + 3-Ureidopropionate + 0.446876 prot_standard -> beta-Alanine + CO2, carbon dioxide + Ammonia | chloroplast | 3.5.1.6 | - | -
5,6-Dihydrouracil:NADP+ oxidoreductase (reversible) | NADPH + H+, proton + Uracil + 8.13316 prot_Q9LVI9 -> NADP+ + 5,6-Dihydrouracil | chloroplast | 1.3.1.2 | At3g17810 | -
5,6-Dihydrouracil:NADP+ oxidoreductase | NADP+ + 5,6-Dihydrouracil + 32.5326 prot_Q9LVI9 -> NADPH + H+, proton + Uracil | chloroplast | 1.3.1.2 | At3g17810 | -
(R)-2,3-dihydroxy-3-methylbutanoate:NADP+ oxidoreductase (isomerizing) (reversible) | NADPH + H+, proton + 2-Acetolactate + 10.5407 prot_G00786 -> NADP+ + (R)-2,3-dihydroxy-3-methylbutanoate | chloroplast | 1.1.1.86 | ATKyr_1_3G53590 | -
(R)-2,3-dihydroxy-3-methylbutanoate:NADP+ oxidoreductase (isomerizing) | NADP+ + (R)-2,3-dihydroxy-3-methylbutanoate + 3.27932 prot_G00786 -> NADPH + H+, proton + 2-Acetolactate | chloroplast | 1.1.1.86 | ATKyr_1_3G53590 | -
(R)-2,3-Dihydroxy-3-methylbutanoate hydro-lyase | (R)-2,3-dihydroxy-3-methylbutanoate + 0.599089 prot_G00946 -> H2O, water + 3-Methyl-2-oxobutanoate | chloroplast | 4.2.1.9 | ATKyr_1_3G33130 | -
3-aminopropanal:NAD+ oxidoreductase | H2O, water + 3-Aminopropanal + NAD+ + 0.933783 prot_Q8W033 -> NADH + H+, proton + beta-Alanine | chloroplast | 1.2.1.19, 1.2.1.3, 1.2.1.5 | At4g34240 | -
5,6-dihydrouracil amidohydrolase | H2O, water + 5,6-Dihydrouracil + 0.446876 prot_standard -> 3-Ureidopropionate | chloroplast | 3.5.2.2 | - | -
5,6-dihydrouracil amidohydrolase (reversible) | 3-Ureidopropionate + 0.446876 prot_standard -> H2O, water + 5,6-Dihydrouracil | chloroplast | 3.5.2.2 | - | -
(R)-2,3-Dihydroxy-3-methylbutanoate hydro-lyase (reversible) | H2O, water + 3-Methyl-2-oxobutanoate + 0.599089 prot_G00946 -> (R)-2,3-dihydroxy-3-methylbutanoate | chloroplast | 4.2.1.9 | ATKyr_1_3G33130 | -
L-Valine:2-oxoglutarate aminotransferase (reversible) | Glutamate + 3-Methyl-2-oxobutanoate + 0.0598643 prot_G00761 -> alpha-Ketoglutarate, 2-Oxoglutarate + L-Valine | chloroplast | 2.6.1.42 | ATKyr_1_3G45010 | -
L-Valine:2-oxoglutarate aminotransferase | alpha-Ketoglutarate, 2-Oxoglutarate + L-Valine + 0.0846861 prot_G00761 -> Glutamate + 3-Methyl-2-oxobutanoate | chloroplast | 2.6.1.42 | ATKyr_1_3G45010 | -

Genes: At1g74920, At4g34240, At3g17810, ATKyr_1_3G45010, ATKyr_1_3G53590, ATKyr_1_3G33130